beta-Alanine metabolism in Acinetobacter baumannii strain 980514.3
Subsystem of iCN718 strain model 980514.3, a genome-scale metabolic model of Acinetobacter baumannii strain 980514.3. It holds 5 reactions and 7 genes.

1. Beta-Aminopropion aldehyde NAD+ oxidoreductase (BAMPPALDOX)
   Beta-Aminopropion aldehyde + H2O + NAD+ → Beta-Alanine + 2 H+ + NADH  (cytosol)
   Genes: ABAYE1028 or ABAYE1460 or ABAYE2333 or ABAYE2837

2. B alanine pyruvate aminotransferase (APATr), EC 2.6.1.18
   Beta-Alanine + Pyruvate ⇌ L-Alanine + Malonate semialdehyde  (cytosol)
   Genes: ABAYE1295

3. ALAB
   2-Oxoglutarate + Beta-Alanine ⇌ L-Glutamate + All-trans-Octaprenyl diphosphate  (cytosol)

4. Aspartate 1-decarboxylase (ASP1DC), EC 4.1.1.11, 4.1.1.15
   L-Aspartate + H+ → Beta-Alanine + CO2  (cytosol)
   Genes: ABAYE2984

5. CAO
   1 3 Diaminopropane + O2 ⇌ 3 Aminopropanal + Hydrogen peroxide + Ammonium  (cytosol)
   Genes: tynA [ABAYE1710]